Folate metabolism in Turicibacter sanguinis PC909
Subsystem of AGORA2 Turicibacter sanguinis PC909, a genome-scale metabolic model of Turicibacter sanguinis PC909, version 2.01. It holds 19 reactions and 13 genes.

reaction | equation | compartment | EC | gene rule | PMID
AKP1: alkaline phosphatase (Dihydroneopterin) | 7,8-dihydroneopterin 3-triphosphate(4-) + 3 H2O => Dihydroneopterin + 2 H+ + 3 phosphate | cytosol | 3.1.3.1 | CUW_RS03245 | -
DHNPA: dihydroneopterin aldolase | Dihydroneopterin => 2-Amino-4-hydroxy-6-hydroxymethyl-7,8-dihydropteridine + glycolaldehyde | cytosol | 4.1.2.25 | CUW_RS02600 | -
DHPS: dihydropteroate synthase | 2-Amino-4-hydroxy-6-hydroxymethyl-7,8-dihydropteridine + 4-Aminobenzoate => Dihydropteroate + H2O | cytosol | 2.5.1.15 | CUW_RS02595 | -
DHFS: dihydrofolate synthase | ATP + Dihydropteroate + L-glutamate => ADP + 7,8-Dihydrofolate + H+ + phosphate | cytosol | 6.3.2.12 | CUW_RS11625 and CUW_RS11625 | -
DHFOR2: dihydrofolate reductase | 7,8-Dihydrofolate + NADP+ <=> Folate + NADPH | cytosol | 1.5.1.3 | CUW_RS10835 or (CUW_RS06845 or CUW_RS13635) | -
DHFR: Dihydrofolate Reductase | 7,8-Dihydrofolate + H+ + NADPH <=> NADP+ + 5,6,7,8-Tetrahydrofolate | cytosol | 1.5.1.3 | CUW_RS10835 or (CUW_RS13635 or CUW_RS06845) | -
FPGS_tm: TetrahydrofolateL-glutamate gamma-ligase (ADP-forming) | ATP + L-glutamate + 5,6,7,8-Tetrahydrofolate => ADP + H+ + phosphate + Tetrahydrofolyl-[Glu](2) | cytosol | 6.3.2.17 | CUW_RS11625 and CUW_RS11625 | -
FTHFL: Formate-Tetrahydrofolate Ligase | ATP + Formate + 5,6,7,8-Tetrahydrofolate => 10-Formyltetrahydrofolate + ADP + phosphate | cytosol | 6.3.2.17 | CUW_RS09000 | -
FPGS7: Folylpolyglutamate Synthetase (10Fthf) | 10-Formyltetrahydrofolate + ATP + 4 L-glutamate => 10-formyltetrahydrofolate-[Glu](5) + ADP + 3 H2O + H+ + phosphate | cytosol | 6.3.2.17 | CUW_RS11625 and CUW_RS11625 | -
MTHFC: Methenyltetrahydrofolate Cyclohydrolase | H2O + 5,10-Methenyltetrahydrofolate <=> 10-Formyltetrahydrofolate + H+ | cytosol | 3.5.4.9 | CUW_RS09000 or (CUW_RS13650 and CUW_RS13650) | -
HPPK: 2-amino-4-hydroxy-6-hydroxymethyldihydropteridine diphosphokinase | 2-Amino-4-hydroxy-6-hydroxymethyl-7,8-dihydropteridine + ATP => 2-Amino-4-hydroxy-6-hydroxymethyl-7,8-dihydropteridine diphosphate + AMP + H+ | cytosol | 2.7.6.3 | CUW_RS02605 | -
FOLD3: dihydropteroate synthase | 2-Amino-4-hydroxy-6-hydroxymethyl-7,8-dihydropteridine diphosphate + 4-Aminobenzoate => Dihydropteroate + Diphosphate | cytosol | 2.5.1.15 | CUW_RS02595 | -
FTHFCL: 5-Formethyltetrahydrofolate Cyclo-Ligase | 5-formyltetrahydrofolate(2-) + ATP => ADP + 5,10-Methenyltetrahydrofolate + phosphate | cytosol | 6.3.3.2 | CUW_RS02830 | -
MTHFD: Methylenetetrahydrofolate Dehydrogenase (NADP) | 5,10-Methylenetetrahydrofolate + NADP+ <=> 5,10-Methenyltetrahydrofolate + NADPH | cytosol | 1.5.1.5 | CUW_RS13650 and CUW_RS13650 | -
r0120: GTP 7, 8-8, 9-Dihydrolase | GTP + H2O => Formamidopyrimidine nucleoside triphosphate | cytosol | 3.5.4.16 | CUW_RS11960 or CUW_RS12750 | -
r0775: Formamidopyrimidine Nucleoside Triphosphate 7, 8-8, 9-Dihydrolase | Formamidopyrimidine nucleoside triphosphate + H2O => 2,5-Diaminopyrimidine nucleoside triphosphate + Formate + H+ | cytosol | 3.5.4.16 | CUW_RS11960 or CUW_RS12750 | -
r0777: GTP 7, 8-8, 9-Dihydrolase | 2,5-Diaminopyrimidine nucleoside triphosphate => 2,5-Diamino-6-(5-triphosphoryl-3,4-trihydroxy-2-oxopentyl)- amino-4-oxopyrimidine | cytosol | 3.5.4.16 | CUW_RS12750 or CUW_RS11960 | -
r0708: 2-Amino-4-Hydroxy-6- (Erythro-1, 2, 3-Trihydroxypropyl) Dihydropteridine Triphosphate 7, 8-8, 9-Dihydrolase | 7,8-dihydroneopterin 3-triphosphate(4-) + H2O => 2,5-Diamino-6-(5-triphosphoryl-3,4-trihydroxy-2-oxopentyl)- amino-4-oxopyrimidine | cytosol | 3.5.4.16 | CUW_RS12750 or CUW_RS11960 | -
r0792: 5-Methyltetrahydrofolate:NAD+ Oxidoreductase / Ec:1.5.1.20 | 5-Methyltetrahydrofolate + NAD+ <=> 2 H+ + 5,10-Methylenetetrahydrofolate + NADH | cytosol | 1.5.1.20 | - | -